# Sesquiterpenoid and triterpenoid biosynthesis - Nostoc sp. PCC 7107
KEGG pathway nos00909
Organism: Nostoc sp. PCC 7107 (Prokaryotes > Bacteria > Cyanobacteriota > Nostoc)
The steps and any description are KEGG's general ones. This genome's genes are matched to them by orthology.
Class: Metabolism > Metabolism of terpenoids and polyketides

Reactions
* trans,trans-Farnesyl diphosphate => Presqualene diphosphate. 2 trans,trans-Farnesyl diphosphate <=> Diphosphate + Presqualene diphosphate (R00702, EC 2.5.1.21). Catalysed by farnesyl-diphosphate farnesyltransferase: Nos7107_3780.
* Presqualene diphosphate => Squalene. Presqualene diphosphate + NADPH + H+ <=> Diphosphate + Squalene + NADP+ (R02872, EC 2.5.1.21). Catalysed by farnesyl-diphosphate farnesyltransferase: Nos7107_3780.
* Squalene <=> Diploptene (R07322, EC 5.4.99.17). Catalysed by squalene-hopene/tetraprenyl-beta-curcumene cyclase: Nos7107_0414.
* Squalene => Diplopterol. Squalene + H2O <=> Diplopterol (R07323, EC 4.2.1.129). Catalysed by squalene-hopene/tetraprenyl-beta-curcumene cyclase: Nos7107_0414.
* trans,trans-Farnesyl diphosphate => 5-epi-alpha-Selinene. trans,trans-Farnesyl diphosphate <=> 5-epi-alpha-Selinene + Diphosphate (R09890, EC 4.2.3.90). Catalysed by 5-epi-alpha-selinene synthase: Nos7107_5352.
